AGORA 1.03 Helicobacter pylori 26695: Pentose phosphate pathway
Organism: Helicobacter pylori 26695
17 reactions and 10 genes.

1. Sedoheptulose 1,7-bisphosphate D-glyceraldehyde-3-phosphate-lyase, EC 4.1.2, 4.1.2.13
   Sedoheptulose 1,7-bisphosphate ⇌ Dihydroxyacetone phosphate + D-Erythrose 4-phosphate  (cytosol)
   Genes: 85962.8.peg.186

2. Transaldolase, EC 2.2.1.2
   Glyceraldehyde 3-phosphate + Sedoheptulose 7-phosphate ⇌ D-Erythrose 4-phosphate + D-Fructose 6-phosphate  (cytosol)
   Genes: 85962.8.peg.1569

3. Transketolase, EC 2.2.1.1
   D-Erythrose 4-phosphate + D-xylulose 5-phosphate(2-) ⇌ D-Fructose 6-phosphate + Glyceraldehyde 3-phosphate  (cytosol)
   Genes: 85962.8.peg.1137

4. Transketolase, EC 2.2.1.1
   alpha-D-Ribose 5-phosphate + D-xylulose 5-phosphate(2-) ⇌ Glyceraldehyde 3-phosphate + Sedoheptulose 7-phosphate  (cytosol)
   Genes: 85962.8.peg.1137

5. beta-D-Glucose-6-phosphateNADP+ 1-oxoreductase, EC 1.1.1.363, 1.1.1.49
   beta-D-glucose 6-phosphate + NADP+ ⇌ 6-phospho-D-glucono-1,5-lactone + H+ + NADPH  (cytosol)
   Genes: 85962.8.peg.1150

6. Glucose 6-Phosphate Dehydrogenase, EC 1.1.1.363, 1.1.1.49
   D-Glucose 6-phosphate + NADP+ ⇌ 6-phospho-D-glucono-1,5-lactone + H+ + NADPH  (cytosol)
   Genes: 85962.8.peg.1150

7. 6-Phosphogluconolactonase, EC 3.1.1.31
   6-phospho-D-glucono-1,5-lactone + H2O → 6-Phospho-D-gluconate + H+  (cytosol)
   Genes: 85962.8.peg.1151

8. 6-phosphogluconate dehydratase, EC 4.2.1.12
   6-Phospho-D-gluconate → 2-Dehydro-3-deoxy-D-gluconate 6-phosphate + H2O  (cytosol)
   Genes: 85962.8.peg.1149

9. 2-dehydro-3-deoxy-phosphogluconate aldolase, EC 4.1.2.14, 4.1.2.55
   2-Dehydro-3-deoxy-D-gluconate 6-phosphate → Glyceraldehyde 3-phosphate + pyruvate  (cytosol)

10. Glucose dehydrogenase (ubiquinone-8 as acceptor)
   D-glucose [extracellular space] + H2O [extracellular space] + Ubiquinone-8 [cytosol] → D-gluconate [extracellular space] + H+ [extracellular space] + Ubiquinol-8 [cytosol]

11. gluconokinase, EC 2.7.1.12
   ATP + D-gluconate → 6-Phospho-D-gluconate + ADP + H+  (cytosol)

12. Phosphopentomutase, EC 5.4.2, 5.4.2.2, 5.4.2.7
   alpha-D-Ribose 1-phosphate ⇌ alpha-D-Ribose 5-phosphate  (cytosol)
   Genes: 85962.8.peg.1234

13. Phosphoribosylpyrophosphate Synthetase, EC 2.7.6.1
   ATP + alpha-D-Ribose 5-phosphate ⇌ AMP + H+ + 5-Phospho-alpha-D-ribose 1-diphosphate  (cytosol)
   Genes: 85962.8.peg.774

14. Ribose-5-Phosphate Isomerase, EC 5.3.1.6
   alpha-D-Ribose 5-phosphate ⇌ D-ribulose 5-phosphate(2-)  (cytosol)
   Genes: 85962.8.peg.599

15. Ribulose 5-Phosphate 3-Epimerase, EC 5.1.3.1
   D-ribulose 5-phosphate(2-) ⇌ D-xylulose 5-phosphate(2-)  (cytosol)
   Genes: 85962.8.peg.1451

16. Ribokinase, EC 2.7.1.15
   ATP + D-ribose → ADP + H+ + alpha-D-Ribose 5-phosphate  (cytosol)

17. 2-Deoxy-D-Ribose 1-Phosphate 1, 5-Phosphomutase Ec:5.4.2.7
   2-Deoxy-D-ribose 1-phosphate ⇌ 2-deoxy-D-ribose 5-phosphate(2-)  (cytosol)
   Genes: 85962.8.peg.1234